model (O2U/Lepto-Gluc-Metab): Glycine, serine and threonine metabolism
Organism: an organism or community that the file does not name
5 reactions and 5 genes.
The model file names no subsystems; reactions are grouped by the subsystem or pathway that their identifiers have in BiGG, VMH, KEGG or MetaCyc, so a group may be only a fragment of its pathway.
Gene identifiers with a prefix, such as lbj:LBJ_2549, appear to be sequence matches in KEGG and can belong to other species.

1. O-Phospho-L-homoserine phospho-lyase (adding water) (rxn31088_c), EC 4.2.3.1, 4.2.99.2
   O-Phospho-L-homoserine + H2O => L-Threonine + Phosphate  (cytosol)
   Genes: lbj:LBJ_2549 Closed in the default model.

2. Aspartate Kinase (rxn27724_c), EC 2.7.2.4
   ATP + L-Aspartate => ADP + 4-Phospho-L-aspartate  (cytosol)
   Genes: lbj:LBJ_0538

3. Aspartate-Semialdehyde Dehydrogenase (rxn33374_c), EC 1.2.1.11
   4-Phospho-L-aspartate + NADPH + H+ => L-Aspartate4-semialdehyde + NADP + Phosphate  (cytosol)
   Genes: lbj:LBJ_4255

4. Homoserine Dehydrogenase (rxn27932_c), EC 1.1.1.3
   NADPH + H+ + L-Aspartate4-semialdehyde => NADP + L-Homoserine  (cytosol)
   Genes: lbj:LBJ_2852

5. 5,10-Methylenetetrahydrofolate:glycine hydroxymethyltransferase (rxn38130_c), EC 2.1.2.1
   L-Serine + Tetrahydrofolate => H2O + Glycine + 5-10-Methylenetetrahydrofolate  (cytosol)
   Genes: lbj:LBJ_2130

Genes: lbj:LBJ_2549, lbj:LBJ_4255, lbj:LBJ_0538, lbj:LBJ_2130, lbj:LBJ_2852